Cardiolipin Biosynthesis CL(18:2(9Z,12Z)/16:1(9Z)/20:5(5Z,8Z,11Z,14Z,17Z)/20:5(5Z,8Z,11Z,14Z,17Z)) (SMP0217166)

Organism: Homo sapiens
Category: Metabolite Pathway / Metabolic

Summary:
Cardiolipin (CL) is an important component of the inner mitochondrial membrane where it constitutes about 20% of the total lipid composition. It is essential for the optimal function of numerous enzymes that are involved in mitochondrial energy metabolism (Wikipedia). Cardiolipin biosynthesis occurs mainly in the mitochondria, but there also exists an alternative synthesis route for CDP-diacylglycerol that takes place in the endoplasmic reticulum. This second route may supplement this pathway. All membrane-localized enzymes are coloured dark green in the image. First, dihydroxyacetone phosphate (or glycerone phosphate) from glycolysis is used by the cytosolic enzyme glycerol-3-phosphate dehydrogenase [NAD(+)] to synthesize sn-glycerol 3-phosphate. Second, the mitochondrial outer membrane enzyme glycerol-3-phosphate acyltransferase esterifies an acyl-group to the sn-1 position of sn-glycerol 3-phosphate to form 1-acyl-sn-glycerol 3-phosphate (lysophosphatidic acid or LPA). Third, the enzyme 1-acyl-sn-glycerol-3-phosphate acyltransferase converts LPA into phosphatidic acid (PA or 1,2-diacyl-sn-glycerol 3-phosphate) by esterifying an acyl-group to the sn-2 position of the glycerol backbone. PA is then transferred to the inner mitochondrial membrane to continue cardiolipin synthesis. Fourth, magnesium-dependent phosphatidate cytidylyltransferase catalyzes the conversion of PA into CDP-diacylglycerol. Fifth, CDP-diacylglycerol--glycerol-3-phosphate 3-phosphatidyltransferase synthesizes phosphatidylglycerophosphate (PGP). Sixth, phosphatidylglycerophosphatase and protein-tyrosine phosphatase dephosphorylates PGP to form phosphatidylglycerol (PG). Last, cardiolipin synthase catalyzes the synthesis of cardiolipin by transferring a phosphatidyl group from a second CDP-diacylglycerol to PG. It requires a divalent metal cation cofactor.

References:
PMID 16678169, PMID 21173190, PMID 22409430, PMID 18238778, PMID 16460752, PMID 24549054, PMID 7772607, PMID 14702039, PMID 17974005